NAD Metabolism in an organism or community that the file does not name
Subsystem of 868_or_mb1_mdr_rdr_dp_mb2_lib_bz_fix (JorgeAEP/JorgeEspejel_MasterThesis), a genome-scale metabolic model of an organism or community that the file does not name. It holds 6 reactions and 7 genes.
The model file names no subsystems; reactions are grouped by the subsystem or pathway that their identifiers have in BiGG, VMH, KEGG or MetaCyc, so a group may be only a fragment of its pathway.

1. Deamino-NAD+ nucleotidohydrolase (DNADDP), EC 3.6.1.22, 3.6.1.9
   Deamino-NAD+ + H2O → AMP + 2 H+ + Nicotinate D-ribonucleotide  (cytosol)
   Genes: NCJNGA_03667

2. 5'-nucleotidase (NT5C), EC 3.1.3.-, 3.1.3.5
   H2O + Nicotinate D-ribonucleotide → Nicotinate D-ribonucleoside + Phosphate  (cytosol)
   Genes: NCJNGA_03307 or NCJNGA_03527 or NCJNGA_03777

3. Nicotinate-mononucleotide adenylyltransferase (NADS2), EC 6.3.5.1
   ATP + Deamino-NAD+ + L-Glutamine + H2O → AMP + L-Glutamate + H+ + NAD+ + Diphosphate  (cytosol)
   Genes: NCJNGA_00328 or NCJNGA_02192

4. Nicotinamide ribonucleotide phosphohydrolase (NMNHYD), EC 3.1.3.-, 3.1.3.5
   H2O + NMN → Phosphate + N Ribosylnicotinamide  (cytosol)
   Genes: NCJNGA_03307 or NCJNGA_03527 or NCJNGA_03777

5. Purine nucleoside phosphorylase (PNP), EC 2.4.2.1
   Phosphate + N Ribosylnicotinamide ⇌ H+ + Nicotinamide + Alpha-D-Ribose 1-phosphate  (cytosol)
   Genes: NCJNGA_03738

6. Nucleotide phosphatase (NP1), EC 2.4.2.1
   H+ + Nicotinate + Alpha-D-Ribose 1-phosphate → Nicotinate D-ribonucleoside + Phosphate  (cytosol)
   Genes: NCJNGA_03738